One subsystem of iSyn706 (extrevaro/CYANICA), a genome-scale metabolic model of an organism or community that the file does not name: 12 reactions.

1. S-adenosyl-L-methionine:2-hexaprenyl-3-methyl-5-hydroxy-6-methoxy-1,4-benzoquinone 3-O-methyltransferase
   S-Adenosyl-L-methionine + 2-Hexaprenyl-3-methyl-5-hydroxy-6-methoxy-1,4-benzoquinone → S-Adenosyl-L-homocysteine + C17568  (cytoplasm)

2. S-adenosyl-L-methione:demethylmenaquinol methyltransferase
   S-Adenosyl-L-methionine + Demethylmenaquinol ⇌ S-Adenosyl-L-homocysteine + Menaquinol  (cytoplasm)

3. NADH:phylloquinone oxidoreductase
   H+ + NADH + Phylloquinone → NAD+ + phllqnol  (cytoplasm)

4. polyisopentenylpyrolinate:4-hydroxybenzoate nonaprenyltransferase
   all-trans-Polyprenyl diphosphate + 4-Hydroxybenzoate → Diphosphate + 4-Hydroxy-3-polyprenylbenzoate  (cytoplasm)

5. 3-demethylubiquinone-9 3-o-methyltransferase
   S-Adenosyl-L-methionine + 2-Octaprenyl-3-methyl-5-hydroxy-6-methoxy-1,4-benzoquinone → S-Adenosyl-L-homocysteine + Ubiquinone-8  (cytoplasm)

6. all-trans-octaprenyl-diphosphate:4-hydroxybenzoate 3-octaprenyltransferase
   4-Hydroxybenzoate + all-trans-Octaprenyl diphosphate → Diphosphate + 3-Octaprenyl-4-hydroxybenzoate  (cytoplasm)

7. all-trans-hexaprenyl diphosphate:4-hydroxybenzoate hexaprenyltransferase
   4-Hydroxybenzoate + all-trans-Hexaprenyl diphosphate → Diphosphate + 3-Hexaprenyl-4-hydroxybenzoate  (cytoplasm)

8. S-adenosyl-L-methionine:2-nonaprenyl-3-methyl-5-hydroxy-6-methoxy-1,4-benzoquinone 3-O-methyltransferase
   S-Adenosyl-L-methionine + 3-Demethylubiquinone-9 → S-Adenosyl-L-homocysteine + C01967  (cytoplasm)

9. 1,4-dihydroxy-2-naphthoyl-CoA hydrolase
   H2O + 1,4-Dihydroxy-2-naphthoyl-CoA → CoA + 1,4-Dihydroxy-2-naphthoate  (cytoplasm)

10. solanesyl-diphosphate:4-hydroxybenzoate nonaprenyltransferase
   4-Hydroxybenzoate + all-trans-Nonaprenyl diphosphate → Diphosphate + 3-Nonaprenyl-4-hydroxybenzoate  (cytoplasm)

11. S-adenosyl-L-methionine:2-methyl-6-solanyl-1,4-benzoquinol C3-methyltransferase
   S-Adenosyl-L-methionine + 2-Methyl-6-solanyl-1,4-benzoquinol → S-Adenosyl-L-homocysteine + C16695  (cytoplasm)

12. S-adenosyl-L-methionine:6-geranylgeranyl-2-methylbenzene-1,4-diol C3-methyltransferase
   S-Adenosyl-L-methionine + 6-Geranylgeranyl-2-methylbenzene-1,4-diol → S-Adenosyl-L-homocysteine + 6-Geranylgeranyl-2,3-dimethylbenzene-1,4-diol  (cytoplasm)

Subsystem: Ubiquinone and other terpenoid-quinone biosynthesis